One subsystem of Path2Models BMID000000142250, a genome-scale metabolic model of Escherichia coli O55:H7 str. RM12579: 20 reactions and 28 genes.
The model assigns no subsystems; reactions are grouped by the KEGG pathway of their KEGG reaction, so a group may be only a fragment of its pathway. Arrows are two-way because the pipeline did not curate directions.

reaction | equation | compartment | EC | gene rule | PMID
Acetyl-CoA:acetyl-CoA C-acetyltransferase | CoA + acetoacetyl-CoA(4-) <=> 2 acetyl-CoA(4-) | intracellular | 2.3.1.16, 2.3.1.9 | ECO55CA74_16675 | -
Acetyl-CoA:carbon-dioxide ligase (ADP-forming) | H(+) + malonyl-CoA(5-) + ADP + phosphate <=> acetyl-CoA(4-) + ATP + bicarbonate | intracellular | 6.4.1.2 | ECO55CA74_00905 or ECO55CA74_14140 or ECO55CA74_18975 or ECO55CA74_18980 | -
3-Hydroxypropionyl-CoA hydro-lyase | H2O + acryloyl-CoA(4-) <=> 3-hydroxypropanoyl-CoA(4-) | intracellular | 4.2.1.116, 4.2.1.17 | ECO55CA74_14265 or ECO55CA74_22265 | -
beta-alanine:2-oxoglutarate aminotransferase | 3-oxopropanoate + L-glutamate <=> beta-alanine zwitterion + 2-oxoglutarate | intracellular | 2.6.1.19, 2.6.1.55 | ECO55CA74_08030 or ECO55CA74_15755 | -
L-Alanine:3-oxopropanoate aminotransferase | 3-oxopropanoate + L-alanine zwitterion <=> beta-alanine zwitterion + pyruvate | intracellular | 2.6.1.18 | ECO55CA74_08030 or ECO55CA74_15755 | -
(2S,3R)-3-hydroxybutane-1,2,3-tricarboxylate pyruvate-lyase (succinate-forming) | pyruvate + succinate(2-) <=> (2S,3R)-3-hydroxybutane-1,2,3-tricarboxylate | intracellular | 4.1.3.30 | ECO55CA74_02115 | -
(2S,3R)-3-Hydroxybutane-1,2,3-tricarboxylate hydro-lyase | (2S,3R)-3-hydroxybutane-1,2,3-tricarboxylate <=> (Z)-but-2-ene-1,2,3-tricarboxylate + H2O | intracellular | 4.2.1.99 | ECO55CA74_00580 | -
2-Hydroxybutane-1,2,3-tricarboxylate hydro-lyase | (2R,3S)-2-methylcitrate <=> (Z)-but-2-ene-1,2,3-tricarboxylate + H2O | intracellular | 4.2.1.79 | ECO55CA74_02125 | -
glycerone-phosphate phosphate-lyase (methylglyoxal-forming) | methylglyoxal + phosphate <=> glycerone phosphate | intracellular | 4.2.3.3 | ECO55CA74_05850 | -
Propane-1,2-diol:NAD+ oxidoreductase | H(+) + NADH(2-) + (S)-lactaldehyde <=> propane-1,2-diol + NAD(+) | intracellular | 1.1.1.77 | ECO55CA74_16460 | -
ATP:propanoate phosphotransferase | ATP + propionate <=> propanoyl phosphate + ADP | intracellular | 2.7.2.1, 2.7.2.15 | ECO55CA74_18300 or ECO55CA74_14040 | -
propanoyl-CoA:phosphate propanoyltransferase | CoA + propanoyl phosphate <=> propionyl-CoA(4-) + phosphate | intracellular | 2.3.1.8, 2.3.1.n10 | ECO55CA74_14045 | -
propanoyl-CoA:formate C-propanoyltransferase | formate + propionyl-CoA(4-) <=> CoA + 2-oxobutanoate | intracellular | 2.3.1.54 | ECO55CA74_05110 or ECO55CA74_05540 or ECO55CA74_18295 or ECO55CA74_22840 | -
(S)-methylmalonyl-CoA carboxy-lyase (propanoyl-CoA-forming) | H(+) + (S)-methylmalonyl-CoA(5-) <=> CO(2) + propionyl-CoA(4-) | intracellular | 4.1.1.41 | ECO55CA74_17025 | -
Propionyladenylate:CoA propionyltransferase | H(+) + AMP + propionyl-CoA(4-) <=> CoA + propanoyl-AMP(1-) | intracellular | 6.2.1.1, 6.2.1.17 | ECO55CA74_02130 or ECO55CA74_23440 | -
ATP:propanoate adenylyltransferase | H(+) + ATP + propionate <=> diphosphate(3-) + propanoyl-AMP(1-) | intracellular | 2.8.3.1, 6.2.1.1, 6.2.1.17 | ECO55CA74_02130 or ECO55CA74_23440 | -
propanoyl-CoA:oxaloacetate C-propanoyltransferase (thioester-hydrolysing, 1-carboxyethyl-forming) | H2O + oxaloacetate + propionyl-CoA(4-) <=> H(+) + (2R,3S)-2-methylcitrate + CoA | intracellular | 2.3.3.5, 4.1.3.31 | ECO55CA74_02120 | -
Succinate:CoA ligase (ADP-forming) | ADP + phosphate + succinyl-CoA(5-) <=> CoA + succinate(2-) + ATP | intracellular | 6.2.1.4, 6.2.1.5 | ECO55CA74_04295 or ECO55CA74_04300 | -
Succinate:CoA ligase (GDP-forming) | H(+) + CoA + succinate(2-) + GTP <=> GDP(2-) + phosphate + succinyl-CoA(5-) | intracellular | 6.2.1.4 | ECO55CA74_04295 or ECO55CA74_04300 | -
(R)-Methylmalonyl-CoA CoA-carbonylmutase | succinyl-CoA(5-) <=> (R)-methylmalonyl-CoA(5-) | intracellular | 5.4.99.2 | ECO55CA74_17015 | -

Subsystem: Propanoate metabolism